Gut microbiome atlas model msp_1033: Galactose metabolism
Organism: [Clostridium] sp. CAG:273 (metagenomic species pangenome msp_1033)
8 reactions.
The model file names no subsystems; reactions are grouped by the subsystem or pathway that their identifiers have in BiGG, VMH, KEGG or MetaCyc, so a group may be only a fragment of its pathway.

1. UDPglucose 4-epimerase, EC 5.1.3.2
   UDP-glucose <-> UDP-galactose  (cytosol)

2. UDP-D-galactopyranose furanomutase, EC 5.4.99.9
   UDP-galactose <-> UDP-D-galacto-1,4-furanose  (cytosol)

3. alpha-D-Glucoside glucohydrolase, EC 3.2.1.20, 3.2.1.26, 3.2.1.48
   H2O + Sucrose -> D-Glucose + D-Fructose  (cytosol)

4. ATP:D-tagatose-6-phosphate 1-phosphotransferase, EC 2.7.1.11, 2.7.1.144, 2.7.1.145, 2.7.1.56
   ATP + D-Tagatose 6-phosphate -> ADP + D-Tagatose 1,6-biphosphate  (cytosol)

5. D-Tagatose 1,6-bisphosphate triosephosphate lyase, EC 4.1.2.40
   D-Tagatose 1,6-biphosphate <-> Glycerone-phosphate + Glyceraldehyde3-phosphate  (cytosol)

6. ITP:D-Tagatose 6-phosphate 1-phosphotransferase, EC 2.7.1.11
   ITP + D-Tagatose 6-phosphate <-> IDP + D-Tagatose 1,6-biphosphate  (cytosol)

7. CTP:D-Tagatose 6-phosphate 1-phosphotransferase, EC 2.7.1.11
   CTP + D-Tagatose 6-phosphate -> CDP + D-Tagatose 1,6-biphosphate  (cytosol)

8. UTP:D-Tagatose 6-phosphate 1-phosphotransferase, EC 2.7.1.11
   UTP + D-Tagatose 6-phosphate -> UDP + D-Tagatose 1,6-biphosphate  (cytosol)